Organism: Rattus norvegicus
Category: Metabolic

Summary:
A triglyceride (TG, triacylglycerol, TAG, or triacylglyceride) is an ester derived from glycerol and three fatty acids. Triglycerides are the main constituents of body fat in humans and other animals, as well as vegetable fat. They are also present in the blood to enable the bidirectional transference of adipose fat and blood glucose from the liver, and are a major component of human skin oils (Wikipedia). De novo biosynthesis of triglycerides is also known as the phosphatidic acid pathway, and it is mainly associated with the liver and adipose tissue. All membrane-localized enzymes are coloured dark green in the image. First, dihydroxyacetone phosphate (or glycerone phosphate) from glycolysis is used by the cytosolic enzyme glycerol-3-phosphate dehydrogenase [NAD(+)] to synthesize sn-glycerol 3-phosphate. Second, the mitochondrial outer membrane enzyme glycerol-3-phosphate acyltransferase esterifies an acyl-group to the sn-1 position of sn-glycerol 3-phosphate to form 1-acyl-sn-glycerol 3-phosphate (lysophosphatidic acid or LPA). The next three steps are localized to the endoplasmic reticulum membrane. The enzyme 1-acyl-sn-glycerol-3-phosphate acyltransferase converts LPA into phosphatidic acid (1,2-diacyl-sn-glycerol 3-phosphate) by esterifying an acyl-group to the sn-2 position of the glycerol backbone. Next, magnesium-dependent phosphatidate phosphatase catalyzes the conversion of phosphatidic acid into diacylglycerol. Last, the enzyme diacylglycerol O-acyltransferase synthesizes triacylglycerol from diacylglycerol and a fatty acyl-CoA.

Reactions and transport:
1. NADH + Dihydroxyacetone phosphate + Hydrogen Ion => NAD + Glycerol 3-phosphate; catalyst: Glycerol-3-phosphate dehydrogenase [NAD(+)], cytoplasmic (Gpd1l)
2. Decanoyl-CoA + Glycerol 3-phosphate => Coenzyme A + LPA(10:0/0:0); catalyst: Glycerol-3-phosphate acyltransferase 2, mitochondrial (Gpat2)
3. Transport: LPA(10:0/0:0) [Mitochondrial Outer Membrane] => LPA(10:0/0:0) [Endoplasmic Reticulum Membrane]
4. LPA(10:0/0:0) + Tetradecanoyl-CoA => Coenzyme A + PA(10:0/14:0); catalyst: 1-acylglycerol-3-phosphate O-acyltransferase 1
5. PA(10:0/14:0) + Water => DG(10:0/14:0/0:0) + Phosphate; catalyst: Lipin 2
6. DG(10:0/14:0/0:0) + Anteisopentacosanoyl-CoA => TG(10:0/14:0/a-25:0) + Coenzyme A; catalyst: Diacylglycerol O-acyltransferase (Dgat1)

Linked pathways:
Glycolysis via Dihydroxyacetone phosphate

Proteins:
Glycerol-3-phosphate dehydrogenase [NAD(+)] (Gpd1l, D3ZAP9); Glycerol-3-phosphate acyltransferase 2, mitochondrial (Gpat2, D3ZI76); 1-acylglycerol-3-phosphate O-acyltransferase 1; Lipin 2; Diacylglycerol O-acyltransferase 1 (Dgat1, Q9ERM3)

Metabolites:
Anteisopentacosanoyl-CoA; Coenzyme A; DG(10:0/14:0/0:0); Decanoyl-CoA; Dihydroxyacetone phosphate; Glycerol 3-phosphate; Hydrogen Ion; LPA(10:0/0:0); NAD; NADH; PA(10:0/14:0); Phosphate; TG(10:0/14:0/a-25:0); Tetradecanoyl-CoA; Water

Pathway: De Novo Triacylglycerol Biosynthesis TG(10:0/14:0/a-25:0) (SMP0104899, PW105940)